One subsystem of CS_bin_14_pep (JianfengLiu1/Biohydrogen_GEMs_iMeta), a genome-scale metabolic model of an organism or community that the file does not name: 11 reactions and 9 genes.
The model file names no subsystems; reactions are grouped by the subsystem or pathway that their identifiers have in BiGG, VMH, KEGG or MetaCyc, so a group may be only a fragment of its pathway.

1. Formimidoyltransferase cyclodeaminase, EC 2.1.2.5, 4.3.1.4
   N-Formimidoyl-L-glutamate + 5,6,7,8-Tetrahydrofolate → 5-Formiminotetrahydrofolate + L-Glutamate  (cytosol)
   Rhea 15097, 15098; KEGG R02287; MetaNetX MNXR100281

2. Histidinol-phosphate transaminase, EC 2.6.1.9
   L-Glutamate + 3-(Imidazol-4-yl)-2-oxopropyl phosphate → 2-Oxoglutarate + L-Histidinol phosphate  (cytosol)
   Genes: CS_bin_14_GM000286 or CS_bin_14_GM000646
   Rhea 23744, 23745; KEGG R03243; MetaNetX MNXR95852

3. Histidinol-phosphatase, EC 3.1.3.15
   H2O + L-Histidinol phosphate → L-Histidinol + Phosphate  (cytosol)
   Genes: CS_bin_14_GM001041
   Rhea 14465, 14466; KEGG R03013; MetaNetX MNXR100642

4. Histidinol dehydrogenase, cytosol, EC 1.1.1.23
   H2O + L-Histidinol + 2 NAD+ → 3 H+ + L-Histidine + 2 NADH  (cytosol)
   Rhea 20641, 20642; KEGG R01158; MetaNetX MNXR100587

5. Phosphoribosylpyrophosphate synthetase, EC 2.7.6.1
   ATP + Alpha-D-Ribose 5-phosphate ⇌ AMP + H+ + 5-Phospho-alpha-D-ribose 1-diphosphate  (cytosol)
   Genes: CS_bin_14_GM000835
   MetaNetX MNXR103215

6. ATP phosphoribosyltransferase, EC 2.4.2.17
   ATP + 5-Phospho-alpha-D-ribose 1-diphosphate → Diphosphate + 1-(5-Phosphoribosyl)-ATP  (cytosol)
   Genes: CS_bin_14_GM001056
   Rhea 18473, 18474; KEGG R01071; MetaNetX MNXR96132

7. Phosphoribosyl-ATP pyrophosphatase, EC 3.6.1.31
   H2O + 1-(5-Phosphoribosyl)-ATP → H+ + Diphosphate + 1-(5-Phosphoribosyl)-AMP  (cytosol)
   Genes: CS_bin_14_GM000650
   Rhea 22828, 22829; KEGG R04035; MetaNetX MNXR103155

8. Phosphoribosyl-AMP cyclohydrolase, EC 3.5.4.19
   H2O + 1-(5-Phosphoribosyl)-AMP → 1-(5-Phosphoribosyl)-5-[(5-phosphoribosylamino)methylideneamino]imidazole-4-carboxamide  (cytosol)
   Genes: CS_bin_14_GM000650
   Rhea 20049, 20050; KEGG R04037; MetaNetX MNXR103154

9. 1-(5-phosphoribosyl)-5-[(5-phosphoribosylamino)methylideneamino)imidazole-4-carboxamide isomerase, EC 5.3.1.16
   1-(5-Phosphoribosyl)-5-[(5-phosphoribosylamino)methylideneamino]imidazole-4-carboxamide ⇌ 5-[(5-phospho-1-deoxyribulos-1-ylamino)methylideneamino]-1-(5-phosphoribosyl)imidazole-4-carboxamide  (cytosol)
   Genes: CS_bin_14_GM000648
   Rhea 15469, 15470; KEGG R04640; MetaNetX MNXR103169

10. Imidazole-glycerol-3-phosphate synthase, EC 2.4.2.-, 4.1.3.-
   L-Glutamine + 5-[(5-phospho-1-deoxyribulos-1-ylamino)methylideneamino]-1-(5-phosphoribosyl)imidazole-4-carboxamide → 5-Amino-1-(5-Phospho-D-ribosyl)imidazole-4-carboxamide + D-erythro-1-(Imidazol-4-yl)glycerol 3-phosphate + L-Glutamate + H+  (cytosol)
   Genes: CS_bin_14_GM000649
   Rhea 24793, 24794; KEGG R04558; MetaNetX MNXR100811

11. Imidazoleglycerol-phosphate dehydratase, EC 4.2.1.19
   D-erythro-1-(Imidazol-4-yl)glycerol 3-phosphate → H2O + 3-(Imidazol-4-yl)-2-oxopropyl phosphate  (cytosol)
   Genes: CS_bin_14_GM000647
   Rhea 11040, 11041; KEGG R03457; MetaNetX MNXR100813

Genes: CS_bin_14_GM001056, CS_bin_14_GM001041, CS_bin_14_GM000286, CS_bin_14_GM000646, CS_bin_14_GM000649, CS_bin_14_GM000647, CS_bin_14_GM000650, CS_bin_14_GM000648, CS_bin_14_GM000835

Subsystem: Histidine metabolism